anandamide biosynthesis II in an organism or community that the file does not name
Subsystem of filtered-Reactions.tbl (DriesClose/Validation-PaRMMoSaHN), a genome-scale metabolic model of an organism or community that the file does not name. It holds 4 reactions and 1 gene.

reaction | equation | compartment | EC | gene rule | PMID
rxn05971_c0: CDP-choline:1,2-diacyl-sn-glycerol cholinephosphotransferase | CDPcholine + 1,2-Diacyl-sn-glycerol → H+ + CMP + Lecithin | cytosol | 2.7.8.2, 2.7.8.16 | KDHFCO_10255 | -
rxn06652_c0: CDP-choline:1-alkyl-2-acetylglycerol cholinephosphotransferase | CDPcholine + 1-Alkyl-2-acetyl-sn-glycerol ⇌ H+ + CMP + 2-Acetyl-1-alkyl-sn-glycero-3-phosphocholine | cytosol | 2.7.8.2, 2.7.8.16 | KDHFCO_10255 | -
rxn06812_c0: CMP-N-trimethyl-2-aminoethylphosphonate:1,2-diacylglycerol cholinephosphotransferase | 1,2-Diacyl-sn-glycerol + CMP-2-trimethylaminoethylphosphonate ⇌ H+ + CMP + Diacylglyceryl-2-trimethylaminoethylphosphonate | cytosol | 2.7.8.2, 2.7.8.16 | KDHFCO_10255 | -
rxn07266_c0: rxn07266 | CDPcholine + 1-Alkyl-2-acylglycerol ⇌ H+ + CMP + 1-Radyl-2-acyl-sn-glycero-3-phosphocholine | cytosol | 2.7.8.2, 2.7.8.16 | KDHFCO_10255 | -